A KEGG organism pathway
Organism: Streptococcus pyogenes NZ131 (serotype M49) (Prokaryotes > Bacteria > Bacilli > Streptococcus)
The steps and any description are KEGG's general ones. This genome's genes are matched to them by orthology.

Interactions and regulation (reference wiring, genes placed by orthology)
Key: -> activation, -| inhibition, => induced expression, =| repressed expression, --- binding, -+- dissociation, ..> indirect effect, -/- lost interaction, ... state change.
Bacitracin/Ramoplanin A2/Vancomycin is linked to Spy49_1255c [liaS] (relation type not given)
Spy49_1255c [liaS] -> Spy49_1254c [liaR] (phosphorylation)
Spy49_1254c [liaR] => Spy49_1255c [liaS]; Spy49_1254c [liaR]
vicK -> vicR (phosphorylation)
salK -> salR (phosphorylation)
ciaH -| ciaR
ciaR => ciaR; ciaH
csrS -> csrR (phosphorylation)
Spy49_1676c [ihk] -> Spy49_1677c [irr] (phosphorylation)
fasB/Spy49_1240c [agrC]/Spy49_0205 [agrC] -> fasA (phosphorylation)
yesM/Spy49_1228c [yesM] -> yesN/Spy49_1227c [yesN]/Spy49_0839 [yesN] (phosphorylation)

Genes
pstS (Spy49_0987c): Phosphate ABC transporter, periplasmic phosphate-binding protein pstS [K02040]
degP (Spy49_1821): Endopeptidase degP [K04771; EC 3.4.21.107]
vicK (Spy49_0445): Two-component sensor histidine kinase [K07652; EC 2.7.13.3]
vicR (Spy49_0444): Two-component response regulator [K07668]
dnaA (Spy49_0001): Chromosomal replication initiator protein dnaA [K02313]
dltA (Spy49_1037c): D-alanine--poly(phosphoribitol) ligase subunit 1 [K03367; EC 6.1.1.13]
dltB (Spy49_1036c): Protein dltB [K03739]
dltC (Spy49_1035c): D-alanine--poly(phosphoribitol) ligase subunit 2 [K14188; EC 6.1.1.13]
dltD (Spy49_1034c): Protein dltD precursor [K03740]
ciaH (Spy49_0979c): Putative histidine kinase protein [K14982; EC 2.7.13.3]
ciaR (Spy49_0980c): Transcriptional regulatory protein ciaR [K14983]
Spy49_1378c: D-alanyl-D-alanine carboxypeptidase [K07260; EC 3.4.17.14]
csrS (Spy49_0280): Transmembrane histidine kinase CsrS [K18940; EC 2.7.13.3]
csrR (Spy49_0279): Response regulator CsrR [K18941]
Spy49_1676c: Two-component system histidine kinase [K18986; EC 2.7.13.3]
Spy49_1677c: Two-component system response regulator [K18987]
citC (Spy49_0940c): Citrate (pro-3S)-lyase ligase [K01910; EC 6.2.1.22]
citD (Spy49_0934): Putative citrate lyase, gamma subunit [K01646]
citE (Spy49_0936): Citrate lyase beta chain [K01644; EC 4.1.3.34]
citF (Spy49_0937): Citrate lyase alpha chain [K01643; EC 2.8.3.10]
citX (Spy49_0938): Probable apo-citrate lyase phosphoribosyl-dephospho-CoA transferase [K05964; EC 2.7.7.61]
citG (Spy49_0927c): Probable 2-(5-triphosphoribosyl)-3-dephosphocoenzyme-A synthase [K05966; EC 2.4.2.52]
Spy49_0864: NAD-dependent malic enzyme [K00027; EC 1.1.1.38]
malP (Spy49_0863): Putative L-malate permease [K11616]
Spy49_1240c: Histidine kinase [K07706; EC 2.7.13.3]
fasB (Spy49_0204): Putative histidine kinase [K07706; EC 2.7.13.3]
Spy49_0205: Putative histidine kinase [K07706; EC 2.7.13.3]
fasA (Spy49_0206): Response regulator FasA [K07707]
comX1 (Spy49_0256): ComX1 Alternate Sigma Factor [K12296]
comX2 (Spy49_1569c): ComX2 alternate sigma factor [K12296]
Spy49_0010: hypothetical protein [K01467; EC 3.5.2.6]
Spy49_1255c: Putative two-component sensor histidine kinase [K11617; EC 2.7.13.3]
Spy49_1254c: Putative two-component response regulator [K11618]
salK (Spy49_1577c): SalK [K14988]
salR (Spy49_1576c): Putative response regulator of salavaricin regulon [K14989]
glnA (Spy49_1550c): Glutamine synthetase [K01915; EC 6.3.1.2]
atoD.2 (Spy49_0124): Acetate CoA-transferase alpha subunit [K01034; EC 2.8.3.8, 2.8.3.9]
atoD1 (Spy49_1269): Putative acetyl-CoA:acetoacetyl-CoA transferase A subunit [K01034; EC 2.8.3.8, 2.8.3.9]
atoA (Spy49_1270): Putative acetyl-CoA:acetoacetyl-CoA transferase b subunit [K01035; EC 2.8.3.8, 2.8.3.9]
Spy49_0125: Butyrate-acetoacetate CoA-transferase, beta subunit [K01035; EC 2.8.3.8, 2.8.3.9]
atoE (Spy49_0121): Short-chain fatty acids transporter [K02106]
atoB (Spy49_1268): Acetyl-CoA acetyltransferase [K00626; EC 2.3.1.9]
Spy49_0440: Acetyl-CoA acetyltransferase [K00626; EC 2.3.1.9]
Spy49_0123: Acetyl-CoA acetyltransferase [K00626; EC 2.3.1.9]
Spy49_1228c: Putative two-component sensor histidine kinase [K07718; EC 2.7.13.3]
yesM (Spy49_1202c): Putative two-component sensor histidine kinase [K07718; EC 2.7.13.3]
Spy49_1227c: Putative two-component sensor response regulator [K07720]
Spy49_0839: Putative two-component response regulator [K07720]
yesN (Spy49_1203c): Putative two-component response regulator [K07720]
Spy49_0035: Low molecular weight protein tyrosine phosphatase [K25307; EC 3.1.3.48]

This pathway is Two-component system - Streptococcus pyogenes NZ131 (serotype M49).
KEGG pathway soz02020
Class: Environmental Information Processing > Signal transduction
